One subsystem of filtered-Reactions.tbl (DriesClose/Validation-PaRMMoSaHN), a genome-scale metabolic model of an organism or community that the file does not name: 3 reactions and 3 genes.

- Isopentenyldiphosphate ⇌ DMAPP in the cytosol. Isopentenyl-diphosphate delta3-delta2-isomerase (EC 5.3.3.2), encoded by EABAIN_02240.
- H+ + Pyruvate + Glyceraldehyde3-phosphate → CO2 + 1-deoxy-D-xylulose5-phosphate in the cytosol. 1-Deoxy-D-xylulose-5-phosphate pyruvate-lyase (carboxylating) (EC 2.2.1.7, 4.1.3.37), encoded by EABAIN_07625 or EABAIN_09025.
- Isopentenyl phosphate ⇌ DMAP in the cytosol. Isopentenyl phosphate isomerase (EC 5.3.3.2), encoded by EABAIN_02240.

Genes: EABAIN_02240, EABAIN_07625, EABAIN_09025

Subsystem: methylerythritol phosphate pathway I